One subsystem of 1196181.4 (emmamglass/PATHGENN), a genome-scale metabolic model of Listeria monocytogenes serotype 1/2a str. 04-5457: 5 reactions and 18 genes.
The model file names no subsystems; reactions are grouped by the subsystem or pathway that their identifiers have in BiGG, VMH, KEGG or MetaCyc, so a group may be only a fragment of its pathway.
Identifiers like nge:Natgr_0733 are KEGG genes, often of other species, which seem to stand in for this genome's matching genes.

1. 5-amino-6-(5-phosphoribitylamino)uracil phosphatase, EC 3.1.3.-, 3.1.3.104
   5-Amino-6--5-phosphoribitylaminouracil + H2O => 4--1-D-Ribitylamino-5-aminouracil + Phosphate  (cytosol)
   Genes: nge:Natgr_0733 or bgy:BGLY_4233 or bthv:CQJ30_07105 or bht:DIC78_04025 or erm:EYR00_04730 or vhl:BME96_13595 or lwi:UE46_13410 or sxl:SXYLSMQ121_1801 or bacq:DOE78_13135 or bse:Bsel_1521 or grc:GI584_04665 or lmn:LM5578_2465 or sarl:SAP2_04010 or scoh:BZ166_00935

2. GTP 7,8-8,9-dihydrolase (diphosphate-forming), EC 3.5.4.25
   3 H2O + GTP => 2,5-Diamino-6-(5'-phosphoribosylamino)-4-pyrimidineone + PPi + Formate + 3 H+  (cytosol)
   Genes: arn:CGK93_10245

3. Fmn Hydrolase, EC 3.1.3.-, 3.1.3.102, 3.1.3.2
   H2O + FMN => Riboflavin + Phosphate + H+  (cytosol)
   Genes: nge:Natgr_0733 or erm:EYR00_04730 or sarl:SAP2_04010

4. ATP:riboflavin 5'-phosphotransferase, EC 2.7.1.26
   ATP + Riboflavin <=> ADP + FMN  (cytosol)
   Genes: hmn:HM131_20330 or sbr:SY1_23010 or lmn:LM5578_1468

5. ATP:FMN adenylyltransferase, EC 2.7.7.2
   ATP + FMN => FAD + PPi  (cytosol)
   Genes: hmn:HM131_20330 or sbr:SY1_23010 or lmn:LM5578_1468

Genes: nge:Natgr_0733, bgy:BGLY_4233, bthv:CQJ30_07105, bht:DIC78_04025, erm:EYR00_04730, vhl:BME96_13595, lwi:UE46_13410, sxl:SXYLSMQ121_1801, bacq:DOE78_13135, bse:Bsel_1521, grc:GI584_04665, lmn:LM5578_2465, sarl:SAP2_04010, scoh:BZ166_00935, hmn:HM131_20330, sbr:SY1_23010, lmn:LM5578_1468, arn:CGK93_10245

Subsystem: Riboflavin metabolism